One subsystem of 1357994.3 (emmamglass/PATHGENN), a genome-scale metabolic model of Campylobacter jejuni subsp. jejuni 00-2425: 21 reactions and 24 genes.
The model file names no subsystems; reactions are grouped by the subsystem or pathway that their identifiers have in BiGG, VMH, KEGG or MetaCyc, so a group may be only a fragment of its pathway.
The model names genes by KEGG entries, such as cjej:N564_00270. These are probably homologs, not this organism's own genes.

- Sedoheptulose7-phosphate <-> D-Glycero-D-manno-heptose7-phosphate in the cytosol. sedoheptulose 7-phosphate isomerase (EC 5.3.1.28), encoded by cje:Cj1424c or cje:Cj1149c.
- ATP + D-Glycero-D-manno-heptose7-phosphate <-> ADP + H+ + D-Glycero-D-manno-heptose1-7-bisphosphate in the cytosol. D-glycero-D-manno-heptose 7-phosphate kinase (EC 2.7.1.167), encoded by cje:Cj1150c.
- D-Glycero-D-manno-heptose1-7-bisphosphate + H2O <-> D-Glycero-D-manno-heptose1-phosphate + Phosphate in the cytosol. D-Glycero-Beta-D-Manno-Heptose 1,7-Bisphosphate 7-Phosphohydrolase (EC 3.1.3.82), encoded by cje:Cj1152c.
- ATP + D-Glycero-D-manno-heptose1-phosphate -> ADP-D-glycero-D-manno-heptose + PPi in the cytosol. D-glycero-D-manno-hepose 1-phosphate adenyltransferase (EC 2.7.7.70), encoded by cje:Cj1150c.
- ADP-D-glycero-D-manno-heptose <-> ADP-L-glycero-D-manno-heptose in the cytosol. ADP-D-glycero-D-manno-heptose 6-epimerase (EC 5.1.3.20), encoded by cje:Cj1151c.
- Sedoheptulose7-phosphate <-> (5R)-5-[(1R)-1-hydroxy-2-(phosphonatooxy)ethyl]-alpha-D-lyxopyranose in the cytosol. D-glycero-alpha-D-manno-heptose 7-phosphate aldose-ketose-isomerase (EC 5.3.1.28), encoded by cje:Cj1424c or cje:Cj1149c.
- ATP + (5R)-5-[(1R)-1-hydroxy-2-(phosphonatooxy)ethyl]-alpha-D-lyxopyranose <-> (5R)-5-[(1R)-1-hydroxy-2-(phosphonatooxy)ethyl]-1-O-phosphonato-alpha-D-lyxopyranose + ADP + H+ in the cytosol. ATP:D-glycero-alpha-D-manno-heptose 7-phosphate 1-phosphotransferase (EC 2.7.1.168), encoded by cje:Cj1425c.
- (5R)-5-[(1R)-1-hydroxy-2-(phosphonatooxy)ethyl]-1-O-phosphonato-alpha-D-lyxopyranose + H2O <-> 1-O-phosphonato-D-glycero-alpha-D-manno-heptopyranose + Phosphate in the cytosol. D-Glycero-Alpha-D-Manno-Heptose 1,7-Bisphosphate 7-Phosphohydrolase (EC 3.1.3.83), encoded by cje:Cj1152c.
- GTP + 1-O-phosphonato-D-glycero-alpha-D-manno-heptopyranose <-> GDP-D-alpha-D-heptose + PPi in the cytosol. Gtp:D-Glycero-Alpha-D-Manno-Heptose 1-Phosphate Guanylyltransferase (EC 2.7.7.71), encoded by cje:Cj1423c.
- H2O + UDP-2,3-bis(3-hydroxytetradecanoyl)glucosamine -> 2 H+ + UMP + Lipid X in the cytosol. Udp-2,3-Diacylglucosamine Pyrophosphatase (EC 3.6.1.54), encoded by cjej:N564_00270.
- UDP-2,3-bis(3-hydroxytetradecanoyl)glucosamine + Lipid X <-> Lipid A disaccharide + UDP in the cytosol. Udp-2,3-Bis(3-Hydroxytetradecanoyl)Glucosamine:2,3-Bis-(3-Hydroxytetradecanoyl)-Alpha-D-Glucosaminyl-1-Phosphate 2,3-Bis(3-Hydroxytetradecanoyl)-Glucosaminyltransferase (EC 2.4.1.182), encoded by bacc:BRDCF_p905 or cje:Cj0288c.
- ATP + Lipid A disaccharide <-> ADP + H+ + Lipid IV(A) in the cytosol. Lipid-A 4'-Kinase (EC 2.7.1.130), encoded by cje:Cj0811.
- Lipid IV(A) + CMP-KDO <-> KDO-lipid IV(A) + CMP + H+ in the cytosol. Cmp-3-Deoxy-D-Manno-Oct-2-Ulosonate:Lipid Iva 3-Deoxy-D-Manno-Oct-2-Ulosonate Transferase (EC 2.4.99.12), encoded by hor:Hore_18890 or hhl:Halha_2401 or cje:Cj0707 or ntn:D5366_02860.
- CMP-KDO + KDO-lipid IV(A) <-> kdo2-lipid iva + CMP + H+ in the cytosol. Cmp-3-Deoxy-D-Manno-Oct-2-Ulosonate:(Kdo)-Lipid Iva 3-Deoxy-D-Manno-Oct-2-Ulosonate Transferase (EC 2.4.99.13), encoded by hor:Hore_18890 or hhl:Halha_2401 or cje:Cj0707 or ntn:D5366_02860.
- Dodecanoyl-ACP + kdo2-lipid iva <-> Lauroyl-KDO2-lipid IV(A) + ACP in the cytosol. LAUROYLACYLTRAN-RXN (EC 2.3.1.-, 2.3.1.241), encoded by cje:Cj1134.
- UDP-N-acetylglucosamine + H+ + HMA <-> UDP-3-O-(beta-hydroxymyristoyl)-N-acetylglucosamine + ACP in the cytosol. (R)-3-Hydroxytetradecanoly-[Acyl-Carrier-Protein]:Udp-N-Acetyl-Glucosamine 3-O-(3-Hydroxytetradecanoyl)Transferase (EC 2.3.1.129), encoded by cjj:CJJ81176_0301 or bdz:DOM22_13965.
- H2O + UDP-3-O-(beta-hydroxymyristoyl)-N-acetylglucosamine <-> UDP-3-O-(beta-hydroxymyristoyl)-D-glucosamine + Acetate in the cytosol. LpxC deacetylase (EC 3.5.1.108), encoded by bhp:BHAMNSH16_10135 or cjp:A911_00635.
- UDP-2,3-bis(3-hydroxytetradecanoyl)glucosamine + ACP <-> UDP-3-O-(beta-hydroxymyristoyl)-D-glucosamine + HMA in the cytosol. (3R)-3-Hydroxymyristoyl-[Acyl-Carrier Protein]:Udp-3-O-[(3R)-3-Hydroxymyristoyl]-Alpha-D-Glucosamine N-Acetyltransferase (EC 2.3.1.191), encoded by cje:Cj0576.
- H2O + Phosphoenolpyruvate + D-Arabinose5-phosphate -> 3-Deoxy-D-manno-octulosonate8-phosphate + Phosphate in the cytosol. 2-Dehydro-3-deoxy-D-octonate-8-phosphate (EC 2.5.1.55, 4.1.2.16), encoded by cje:Cj0384c.
- H2O + 3-Deoxy-D-manno-octulosonate8-phosphate -> Phosphate + KDO in the cytosol. 3-Deoxy-Manno-Octulosonate-8-Phosphatase (EC 3.1.3.45), encoded by cje:Cj0647.
- KDO + CTP -> CMP-KDO + PPi + H+ in the cytosol. CTP:3-deoxy-D-manno-octulosonate cytidylyltransferase (EC 2.7.7.38), encoded by cje:Cj0813.

Genes: cjj:CJJ81176_0301, bdz:DOM22_13965, hor:Hore_18890, hhl:Halha_2401, cje:Cj0707, ntn:D5366_02860, cje:Cj1152c, bacc:BRDCF_p905, cje:Cj0288c, cje:Cj1424c, cje:Cj1149c, cjej:N564_00270, cje:Cj1150c, cje:Cj1134, cje:Cj1423c, cje:Cj1425c, cje:Cj0813, bhp:BHAMNSH16_10135, cjp:A911_00635, cje:Cj1151c, cje:Cj0576, cje:Cj0811, cje:Cj0384c, cje:Cj0647

Subsystem: Lipopolysaccharide biosynthesis